Sulfur cycle - Azospirillum sp. B510
KEGG pathway azl01320
Organism: Azospirillum sp. B510 (Prokaryotes > Bacteria > Alphaproteobacteria > Azospirillum)
Genes are placed on KEGG's reference pathway by orthology. The organism may not use every step.
Only part of this genome's gene assignments is listed here.
Class: Pathway map

Sulfur is one of the six most common chemical elements CHNOPS that constitute living organisms. This map shows a biogeochemical cycle of sulfur compounds and how different microorganisms are responsible for chemical transformations under different environments including atmospheric, hydrospheric and lithospheric environments. Details of chemical reactions and responsible enzymes are shown in map00920 for Sulfur metabolism. Here chemical transformations are represented by KEGG modules, including sulfur reduction from elemental sulfur to hydrogen sulfide by sulfur-reducing bacteria and archaea, sulfide oxidation from hydrogen sulfide to elemental sulfur by sulfur-oxidizing phototrophs, sulfur oxidataion from thiosulfate to sulfate by sulfur-oxidizing chemotrophs, dissimilatory sulfate reduction by sulfate-reducing bacteria and archaea, and assimilatory sulfate reduction by both prokaryotes and eukaryotes excluding animals.

## Assimilatory sulfate reduction, sulfate => H2S (module M00176, partly present)
Step 1: Sulfate => Adenylyl sulfate. ATP + Sulfate <=> Diphosphate + Adenylyl sulfate (R00529, EC 2.7.7.4). Catalysed by bifunctional enzyme CysN/CysC: cysN (AZL_009320), cysC (AZL_f01220); sulfate adenylyltransferase subunit 2: cysD (AZL_009330), cysD (AZL_f01210).
Step 2: Adenylyl sulfate => 3'-Phosphoadenylyl sulfate. ATP + Adenylyl sulfate <=> ADP + 3'-Phosphoadenylyl sulfate (R00509, EC 2.7.1.25). Catalysed by bifunctional enzyme CysN/CysC: cysN, cysC.
Step 3: 3'-Phosphoadenylyl sulfate => Sulfite. Thioredoxin + 3'-Phosphoadenylyl sulfate <=> Thioredoxin disulfide + Sulfite + Adenosine 3',5'-bisphosphate (R02021, EC 1.8.4.8). Catalysed by phosphoadenosine phosphosulfate reductase: cysH (AZL_009340).
Step 4: Sulfite => Hydrogen sulfide. Hydrogen sulfide + 3 NADP+ + 3 H2O <=> Sulfite + 3 NADPH + 3 H+ (R00858, EC 1.8.1.2). Catalysed by sulfite reductase (NADPH) hemoprotein beta-component: cysI (AZL_009370).

## Further reactions
* Thiosulfate => Sulfate. Thiosulfate + 5 H2O + 8 Ferricytochrome c <=> 2 Sulfate + 8 Ferrocytochrome c + 10 H+ (R10151). Catalysed by sulfur-oxidizing protein SoxY: AZL_a05240.
* Hydrogen sulfide => L-Cysteine. O-Acetyl-L-serine + Hydrogen sulfide <=> L-Cysteine + Acetate (R00897, EC 2.5.1.47). Catalysed by cysteine synthase: cysK (AZL_003680), cysK (AZL_012990), cysK (AZL_016340).

## Other genes on the map
* AZL_d04250: hypothetical protein [K16937; EC 1.8.5.2]

## Modules complete in this genome
* Cysteine biosynthesis, serine => cysteine (M00021)
